Terpenoid backbone biosynthesis in Rickettsia massiliae str. AZT80
Subsystem of Path2Models BMID000000141701, a genome-scale metabolic model of Rickettsia massiliae str. AZT80. It holds 3 reactions and 3 genes.
The model assigns no subsystems; reactions are grouped by the KEGG pathway of their KEGG reaction, so a group may be only a fragment of its pathway. Arrows are two-way because the pipeline did not curate directions.

- Dimethylallyl diphosphate ⇌ Isopentenyl diphosphate in the intracellular. Isopentenyl-diphosphate delta3-delta2-isomerase (EC 5.3.3.2), encoded by RMB_04410.
- Farnesyl diphosphate + 8 Isopentenyl diphosphate ⇌ 8 diphosphate(3-) + Undecaprenyl diphosphate in the intracellular. (2E,6E)-farnesyl-diphosphate:isopentenyl-diphosphate cistransferase (adding 8 isopentenyl units) (EC 2.5.1.31), encoded by RMB_05080.
- Farnesyl diphosphate + 5 Isopentenyl diphosphate ⇌ 5 diphosphate(3-) + all-trans-Octaprenyl diphosphate in the intracellular. (2E,6E)-farnesyl-diphosphate:isopentenyl-diphosphate farnesyltranstransferase (adding 5 isopentenyl units) (EC 2.5.1.90), encoded by RMB_04090.